blankName (saracardoso/Metabolic_Models): Thiamine metabolism
Organism: Homo sapiens
6 reactions and 3 genes.

- H2O + thiamin-PP → H+ + Pi + thiamin-P in the mitochondria. MAR08744, encoded by NTPCR. KEGG R00615; MetaNetX MNXR104756. Closed in the default model.
- ATP + thiamin → AMP + H+ + thiamin-PP in the cytosol. MAR04204 (EC 2.7.6.2), encoded by TPK1. Rhea 11577, 11576; KEGG R00619; MetaNetX MNXR104886.
- ATP + thiamin-PP → ADP + thiamin-PPP in the cytosol. MAR04206 (EC 2.7.6.2), encoded by TPK1. Rhea 11241, 11240; KEGG R00616; MetaNetX MNXR104888.
- H2O + thiamin-PPP → H+ + Pi + thiamin-PP in the cytosol. MAR04207 (EC 3.6.1.28), encoded by THTPA. Rhea 11745, 11744; KEGG R00618; MetaNetX MNXR104825.
- H2O + thiamin-PP → H+ + Pi + thiamin-P in the cytosol. MAR04208 (EC 3.6.1.15), encoded by NTPCR. KEGG R00615; MetaNetX MNXR104756. Closed in the default model.
- H2O + thiamin-P → Pi + thiamin in the cytosol. MAR08748, no gene assigned. KEGG R02135; MetaNetX MNXR104823. Closed in the default model.